Threonine and Lysine Metabolism in an organism or community that the file does not name
Subsystem of A1R12 (sirno/misosoup), a genome-scale metabolic model of an organism or community that the file does not name. It holds 12 reactions and 13 genes.
The model file names no subsystems; reactions are grouped by the subsystem or pathway that their identifiers have in BiGG, VMH, KEGG or MetaCyc, so a group may be only a fragment of its pathway.

reaction | equation | compartment | EC | gene rule | PMID
ASPK: Aspartate kinase | L-Aspartate + ATP ⇌ 4-Phospho-L-aspartate + ADP | cytosol | 2.7.2.4 | SEED_fig_6666666_304712_peg_1139 | -
ASAD: Aspartate-semialdehyde dehydrogenase | L-Aspartate 4-semialdehyde + NADP+ + Phosphate ⇌ 4-Phospho-L-aspartate + H+ + NADPH | cytosol | 1.2.1.11 | SEED_fig_6666666_304712_peg_2700 | -
HSDy: Homoserine dehydrogenase (NADPH) | L-Homoserine + NADP+ ⇌ L-Aspartate 4-semialdehyde + H+ + NADPH | cytosol | 1.1.1.3 | SEED_fig_6666666_304712_peg_2074 | -
DHDPS: Dihydrodipicolinate synthase | L-Aspartate 4-semialdehyde + Pyruvate → 2,3-Dihydrodipicolinate + H+ + 2 H2O | cytosol | - | SEED_fig_6666666_304712_peg_388 | -
DHDPRy: Dihydrodipicolinate reductase (NADPH) | 2,3-Dihydrodipicolinate + H+ + NADPH → NADP+ + 2,3,4,5-Tetrahydrodipicolinate | cytosol | 1.3.1.26 | SEED_fig_6666666_304712_peg_2292 | -
THDPS: Tetrahydrodipicolinate succinylase | H2O + Succinyl-CoA + 2,3,4,5-Tetrahydrodipicolinate → CoA + N-Succinyl-2-L-amino-6-oxoheptanedioate | cytosol | 2.3.1.117 | SEED_fig_6666666_304712_peg_1429 | -
SDPTA: Succinyldiaminopimelate transaminase | 2-Oxoglutarate + N-Succinyl-LL-2,6-diaminoheptanedioate ⇌ L-Glutamate + N-Succinyl-2-L-amino-6-oxoheptanedioate | cytosol | 2.6.1.17 | SEED_fig_6666666_304712_peg_1756 or SEED_fig_6666666_304712_peg_1788 | -
HSK: Homoserine kinase | ATP + L-Homoserine → ADP + H+ + O-Phospho-L-homoserine | cytosol | 2.7.1.39 | SEED_fig_6666666_304712_peg_2319 | -
THRS: Threonine synthase | H2O + O-Phospho-L-homoserine → Phosphate + L-Threonine | cytosol | 4.2.3.1 | SEED_fig_6666666_304712_peg_2346 | -
SDPDS: Succinyl-diaminopimelate desuccinylase | H2O + N-Succinyl-LL-2,6-diaminoheptanedioate → LL-2,6-Diaminoheptanedioate + Succinate | cytosol | 3.5.1.18 | SEED_fig_6666666_304712_peg_1269 | -
DAPE: Diaminopimelate epimerase | LL-2,6-Diaminoheptanedioate ⇌ Meso-2,6-Diaminoheptanedioate | cytosol | 5.1.1.7 | SEED_fig_6666666_304712_peg_2119 | -
DAPDC: Diaminopimelate decarboxylase | Meso-2,6-Diaminoheptanedioate + H+ → CO2 + L-Lysine | cytosol | 4.1.1.20 | SEED_fig_6666666_304712_peg_2270 | -